One subsystem of 374_genome (pavan-kumar-s/community_modelling), a genome-scale metabolic model of an organism or community that the file does not name: 3 reactions and 2 genes.

reaction | equation | compartment | EC | gene rule | PMID
ATP:L-homoserine O-phosphotransferase | ATP + L-Homoserine => H+ + ADP + O-Phospho-L-homoserine | cytosol | 2.7.1.39 | NODE_1_177026_176157 | -
O-phospho-L-homoserine phosphate-lyase (adding water;L-threonine-forming) | H2O + O-Phospho-L-homoserine <=> Phosphate + L-Threonine | cytosol | 4.2.3.1 | NODE_1_178693_177263 | -
O-Phospho-4-hydroxy-L-threonine phospho-lyase (adding water) | H2O + 4-(Phosphonooxy)-threonine <=> Phosphate + 4-Hydroxy-L-threonine | cytosol | 4.2.3.1 | NODE_1_178693_177263 | -

Subsystem: L-threonine biosynthesis